One subsystem of AGORA2 Clostridium tyrobutyricum DSM 2637, a genome-scale metabolic model of Clostridium tyrobutyricum DSM 2637, version 2.01: 12 reactions and 15 genes.

- L-Aspartate 4-semialdehyde + Pyruvate <=> 4-hydroxy-tetrahydrodipicolinate + H2O + H+ in the cytosol. 4-hydroxy-tetrahydrodipicolinate synthase, encoded by 1121342.4.2341.peg.
- 4-hydroxy-tetrahydrodipicolinate + H+ + NADH <=> H2O + NAD+ + 2,3,4,5-Tetrahydrodipicolinate in the cytosol. 4-hydroxy-tetrahydrodipicolinate reductase, encoded by 1121342.4.2342.peg or 1121342.4.2343.peg.
- L-glutamate + H2O + H+ + 2,3,4,5-Tetrahydrodipicolinate => LL-2,6-Diaminoheptanedioate + 2-Oxoglutarate in the cytosol. L,L-diaminopimelate aminotransferase (irreversible), encoded by 1121342.4.2350.peg.
- LL-2,6-Diaminoheptanedioate <=> meso-2,6-Diaminoheptanedioate in the cytosol. diaminopimelate epimerase (EC 5.1.1.7), encoded by g.207086.CDS.175.
- meso-2,6-Diaminoheptanedioate + H+ => CO2 + L-lysine in the cytosol. diaminopimelate decarboxylase (EC 4.1.1.20), encoded by 1121342.4.2146_21.peg or 1121342.4.2739_22.peg.
- H+ + L-lysine => 1,5-Diaminopentane + CO2 in the cytosol. lysine decarboxylase (EC 4.1.1.18), encoded by g.207086.CDS.2887 or g.207086.CDS.2145.
- 2-Oxoglutarate + N6-Acetyl-LL-2,6-diaminoheptanedioate <=> N Acetyl L 2 amino 6 oxopimelate + L-glutamate in the cytosol. Acetyl-L,L-diaminopimelate aminotransferase (EC 2.6.1.-), encoded by 1121342.4.831.peg.
- Acetyl-CoA + 2-Oxoglutarate + H2O => CoA + H+ + Homocitrate in the cytosol. homocitrate synthase (EC 2.3.3.14), encoded by g.207086.CDS.2489.
- N2-Acetyl-L-aminoadipyl-delta-phosphate + NADPH => N2-Acetyl-L-aminoadipate semialdehyde + NADP+ + phosphate in the cytosol. Lysine biosynthesis AAA pathway 2/AcetylCoA to Lysine, encoded by g.207086.CDS.808.
- H2O + N6-Acetyl-LL-2,6-diaminoheptanedioate => LL-2,6-Diaminoheptanedioate + Acetate in the cytosol. N-acetyl-L,L-diaminopimelate deacetylase irreversible, encoded by 1121342.4.470_17.peg.
- L-Aspartate 4-semialdehyde + Pyruvate => 2,3-Dihydrodipicolinate + 2 H2O + H+ in the cytosol. dihydrodipicolinate synthase (EC 4.3.3.7), encoded by g.207086.CDS.495.
- 2,3-Dihydrodipicolinate + H+ + NADPH => NADP+ + 2,3,4,5-Tetrahydrodipicolinate in the cytosol. dihydrodipicolinate reductase (NADPH) (EC 1.3.1.26), encoded by g.207086.CDS.852.

Subsystem: Lysine metabolism